Vitamin B6 metabolism in Escherichia coli PA24
Subsystem of AGORA2 Escherichia coli PA24, a genome-scale metabolic model of Escherichia coli PA24, version 2.01. It holds 14 reactions and 15 genes.

1. Erythrose 4-phosphate dehydrogenase, EC 1.2.1.72
   D-Erythrose 4-phosphate + H2O + NAD+ ⇌ 4-Phospho-D-erythronate + 2 H+ + NADH  (cytosol)
   Genes: (ECPA24_RS13980 or ECPA24_RS15965) or ECPA24_RS07875

2. Erythronate 4-phosphate (4per) dehydrogenase, EC 1.1.1.290
   4-Phospho-D-erythronate + NAD+ ⇌ H+ + NADH + 2-Oxo-3-hydroxy-4-phosphobutanoate  (cytosol)
   Genes: 1005499.3.2956_3.peg

3. O-Phospho-4-hydroxy-L-threonine:2-oxoglutarate aminotransferase, EC 2.6.1.52
   L-glutamate + 2-Oxo-3-hydroxy-4-phosphobutanoate ⇌ 2-Oxoglutarate + O-Phospho-4-hydroxy-L-threonine  (cytosol)
   Genes: 1005499.3.1056.peg

4. 4-Hydroxy-L-threonine synthase, EC 4.2.3.1
   H2O + O-Phospho-4-hydroxy-L-threonine → 4-Hydroxy-L-threonine + phosphate  (cytosol)
   Genes: ECPA24_RS00310

5. NAD-dependent threonine 4-phosphate dehydrogenase, EC 1.1.1.262
   NAD+ + O-Phospho-4-hydroxy-L-threonine ⇌ 2-Amino-3-oxo-4-phosphonooxybutyrate + H+ + NADH  (cytosol)
   Genes: 1005499.3.117_6.peg

6. 4-hydroxythreonine-4-phosphate dehydrogenase, EC 1.1.1.262
   2-Amino-3-oxo-4-phosphonooxybutyrate + H+ → 3-Amino-2-oxopropyl phosphate + CO2  (cytosol)

7. pyridoxine 5-phosphate synthase, EC 2.6.99.2
   3-Amino-2-oxopropyl phosphate + 1-deoxy-D-xylulose 5-phosphate → 2 H2O + H+ + Pyridoxine 5-phosphate + phosphate  (cytosol)
   Genes: 1005499.3.3194.peg

8. Pyridoxine 5-Phosphate Oxidase, EC 1.4.3.5
   O2 + Pyridoxine 5-phosphate → Hydrogen peroxide + Pyridoxal 5-phosphate  (cytosol)
   Genes: 1005499.3.2095.peg

9. Pyridoxal 5-Phosphate Phosphatase, EC 3.1.3.74
   H2O + Pyridoxal 5-phosphate → phosphate + Pyridoxal  (cytosol)
   Genes: 1005499.3.857_16.peg

10. Pyridoxal Kinase, EC 2.7.1.35
   ATP + Pyridoxal → ADP + H+ + Pyridoxal 5-phosphate  (cytosol)
   Genes: 1005499.3.2093_11.peg or 1005499.3.3046_11.peg

11. pyridoxine 5-phosphate oxidase (anaerboic, EC 1.4.3.5
   NAD+ + Pyridoxine 5-phosphate → H+ + NADH + Pyridoxal 5-phosphate  (cytosol)

12. Pyridoxamine Kinase, EC 2.7.1.35
   ATP + Pyridoxamine → ADP + H+ + Pyridoxamine 5-phosphate  (cytosol)
   Genes: ECPA24_RS14695 or ECPA24_RS10245

13. Pyridoxamine 5-Phosphate Oxidase, EC 1.4.3.5
   H2O + O2 + Pyridoxamine 5-phosphate → Hydrogen peroxide + Ammonium + Pyridoxal 5-phosphate  (cytosol)
   Genes: ECPA24_RS14685

14. Pyridoxine Kinase, EC 2.7.1.35
   ATP + Pyridoxine → ADP + H+ + Pyridoxine 5-phosphate  (cytosol)
   Genes: ECPA24_RS14695 or ECPA24_RS10245

Genes: ECPA24_RS00310, ECPA24_RS13980, ECPA24_RS15965, ECPA24_RS07875, 1005499.3.1056.peg, 1005499.3.2095.peg, 1005499.3.3194.peg, 1005499.3.2956_3.peg, 1005499.3.117_6.peg, ECPA24_RS14685, ECPA24_RS14695, ECPA24_RS10245, 1005499.3.2093_11.peg, 1005499.3.3046_11.peg, 1005499.3.857_16.peg